Pathway: Aminoacyl-tRNA biosynthesis - Acinetobacter sp. P1332
KEGG pathway acpz00970
Organism: Acinetobacter sp. P1332 (Prokaryotes > Bacteria > other Gammaproteobacteria > Acinetobacter)
Genes are placed on KEGG's reference pathway by orthology. The organism may not use every step.
Only part of this genome's gene assignments is listed here.
Class: Genetic Information Processing > Translation

Reactions:
  L-Tyrosine => L-Tyrosyl-tRNA(Tyr). ATP + L-Tyrosine + tRNA(Tyr) <=> AMP + Diphosphate + L-Tyrosyl-tRNA(Tyr) (R02918, EC 6.1.1.1). Catalysed by tyrosyl-tRNA synthetase: tyrS (ACFN7Z_17420).
  L-Arginine => L-Arginyl-tRNA(Arg). ATP + L-Arginine + tRNA(Arg) <=> AMP + Diphosphate + L-Arginyl-tRNA(Arg) (R03646, EC 6.1.1.19). Catalysed by arginyl-tRNA synthetase: argS (ACFN7Z_16880).
  L-Asparaginyl-tRNA(Asn) => L-Aspartyl-tRNA(Asn). L-Asparaginyl-tRNA(Asn) + L-Glutamate + Orthophosphate + ADP <=> L-Aspartyl-tRNA(Asn) + L-Glutamine + ATP + H2O (R04212, EC 6.3.5.6). Catalysed by aspartyl-tRNA(Asn)/glutamyl-tRNA(Gln) amidotransferase subunit B: gatB (ACFN7Z_12630); aspartyl-tRNA(Asn)/glutamyl-tRNA(Gln) amidotransferase subunit C: gatC (ACFN7Z_12620).
  L-Cysteine => L-Cysteinyl-tRNA(Cys). ATP + L-Cysteine + tRNA(Cys) <=> AMP + Diphosphate + L-Cysteinyl-tRNA(Cys) (R03650, EC 6.1.1.16). Catalysed by cysteinyl-tRNA synthetase: cysS (ACFN7Z_05745).
  Glutaminyl-tRNA => L-Glutamyl-tRNA(Gln). Glutaminyl-tRNA + L-Glutamate + Orthophosphate + ADP <=> L-Glutamyl-tRNA(Gln) + L-Glutamine + ATP + H2O (R03905, EC 6.3.5.7). Catalysed by aspartyl-tRNA(Asn)/glutamyl-tRNA(Gln) amidotransferase subunit B: gatB; aspartyl-tRNA(Asn)/glutamyl-tRNA(Gln) amidotransferase subunit C: gatC.
  Glycine => Glycyl-tRNA(Gly). ATP + Glycine + tRNA(Gly) <=> AMP + Diphosphate + Glycyl-tRNA(Gly) (R03654, EC 6.1.1.14). Catalysed by glycyl-tRNA synthetase alpha chain: glyQ (ACFN7Z_15485); glycyl-tRNA synthetase beta chain: glyS (ACFN7Z_15490).
  L-Histidine => L-Histidyl-tRNA(His). ATP + L-Histidine + tRNA(His) <=> AMP + Diphosphate + L-Histidyl-tRNA(His) (R03655, EC 6.1.1.21). Catalysed by histidyl-tRNA synthetase: hisS (ACFN7Z_02610).
  L-Isoleucine => L-Isoleucyl-tRNA(Ile). ATP + L-Isoleucine + tRNA(Ile) <=> AMP + Diphosphate + L-Isoleucyl-tRNA(Ile) (R03656, EC 6.1.1.5). Catalysed by isoleucyl-tRNA synthetase: ileS (ACFN7Z_17365).
  L-Leucine => L-Leucyl-tRNA. ATP + L-Leucine + tRNA(Leu) <=> AMP + Diphosphate + L-Leucyl-tRNA (R03657, EC 6.1.1.4). Catalysed by leucyl-tRNA synthetase: leuS (ACFN7Z_02515).
  L-Lysine => L-Lysyl-tRNA. ATP + L-Lysine + tRNA(Lys) <=> AMP + Diphosphate + L-Lysyl-tRNA (R03658, EC 6.1.1.6). Catalysed by lysyl-tRNA synthetase, class II: lysS (ACFN7Z_11720).
  L-Methionyl-tRNA + 10-Formyltetrahydrofolate <=> Tetrahydrofolate + N-Formylmethionyl-tRNA (R03940, EC 2.1.2.9). Catalysed by methionyl-tRNA formyltransferase: fmt (ACFN7Z_00190).
  L-Phenylalanine => L-Phenylalanyl-tRNA(Phe). ATP + L-Phenylalanine + tRNA(Phe) <=> AMP + Diphosphate + L-Phenylalanyl-tRNA(Phe) (R03660, EC 6.1.1.20). Catalysed by phenylalanyl-tRNA synthetase alpha chain: pheS (ACFN7Z_14440); phenylalanyl-tRNA synthetase beta chain: pheT (ACFN7Z_14435).
  L-Serine => L-Seryl-tRNA(Ser). ATP + L-Serine + tRNA(Ser) <=> AMP + Diphosphate + L-Seryl-tRNA(Ser) (R03662, EC 6.1.1.11). Catalysed by seryl-tRNA synthetase: serS (ACFN7Z_03935).
  L-Threonine => L-Threonyl-tRNA(Thr). ATP + L-Threonine + tRNA(Thr) <=> AMP + Diphosphate + L-Threonyl-tRNA(Thr) (R03663, EC 6.1.1.3). Catalysed by threonyl-tRNA synthetase: thrS (ACFN7Z_14510).
  L-Tryptophan => L-Tryptophanyl-tRNA(Trp). ATP + L-Tryptophan + tRNA(Trp) <=> AMP + Diphosphate + L-Tryptophanyl-tRNA(Trp) (R03664, EC 6.1.1.2). Catalysed by tryptophanyl-tRNA synthetase: trpS (ACFN7Z_04270).
  L-Valine => L-Valyl-tRNA(Val). ATP + L-Valine + tRNA(Val) <=> AMP + Diphosphate + L-Valyl-tRNA(Val) (R03665, EC 6.1.1.9). Catalysed by valyl-tRNA synthetase: ACFN7Z_03850.
  L-Aspartate => L-Aspartyl-tRNA(Asp). tRNA(Asp) + L-Aspartate + ATP <=> L-Aspartyl-tRNA(Asp) + Diphosphate + AMP (R05577, EC 6.1.1.12). Catalysed by aspartyl-tRNA synthetase: aspS (ACFN7Z_02765).
  L-Glutamate => L-Glutamyl-tRNA(Glu). tRNA(Glu) + L-Glutamate + ATP <=> L-Glutamyl-tRNA(Glu) + Diphosphate + AMP (R05578, EC 6.1.1.17). Catalysed by glutamyl-tRNA synthetase: gltX (ACFN7Z_01305).
  L-Serine => L-Seryl-tRNA(Sec). ATP + L-Serine + tRNA(Sec) <=> AMP + Diphosphate + L-Seryl-tRNA(Sec) (R08218, EC 6.1.1.11). Catalysed by seryl-tRNA synthetase: serS.

Other genes on the map:
  ACFN7Z_04635: tRNA-Asn [K14220]
  ACFN7Z_10225: tRNA-Asn [K14220]
  ACFN7Z_05635: tRNA-Trp [K14235]
  ACFN7Z_16130: tRNA-Tyr [K14236]
